Murein Recycling in an organism or community that the file does not name
Subsystem of SRR9220673.asm1 (Gibbons-Lab/2021_microbiome_course_data), a genome-scale metabolic model of an organism or community that the file does not name. It holds 18 reactions and 18 genes.
The model file names no subsystems; reactions are grouped by the subsystem or pathway that their identifiers have in BiGG, VMH, KEGG or MetaCyc, so a group may be only a fragment of its pathway.

1. N-acetylglucosamine kinase (ACGAMK), EC 2.7.1.59
   N-Acetyl-D-glucosamine + ATP => N-Acetyl-D-glucosamine 6-phosphate + ADP + H+  (cytosol)
   Genes: k141_26_10

2. D-alanine-D-alanine dipeptidase (ALAALAD), EC 3.4.13.22
   D-Alanyl-D-alanine + H2O => 2 D-Alanine  (cytosol)
   Genes: k141_68_60 or k141_81_21

3. L-alanyl-gamma-L-glutamate peptidase (LALGP), EC 3.4.13.18
   L-alanine-L-glutamate + H2O => L-Alanine + L-Glutamate  (cytosol)
   Genes: k141_393_7

4. Murein D,D-endopeptidase (murein5px4p) (periplasm) (MDDEP3pp)
   H2O + Two disacharide linked murein units, pentapeptide crosslinked tetrapeptide (A2pm->D-ala) (middle of chain) => Two linked disacharide pentapeptide and tetrapeptide murein units (uncrosslinked, middle of chain)  (periplasm)
   Genes: k141_126_23 or k141_148_1 or k141_186_33 or k141_65_49

5. Murein D,D-endopeptidase (murein4px4px4p) (periplasm) (MDDEP4pp)
   H2O + Three disacharide linked murein units (tetrapeptide crosslinked tetrapeptide (A2pm->D-ala) & tetrapeptide corsslinked tetrapeptide (A2pm->D-ala)) (middle of chain) => Three disacharide linked murein units (tetrapeptide crosslinked tetrapeptide (A2pm->D-ala), one uncrosslinked tetrapaptide) (middle of chain)  (periplasm)
   Genes: k141_126_23 or k141_148_1 or k141_186_33 or k141_65_49

6. Murein lytic transglycosylase (murein4px4p4p) (periplasm) (MLTGY4pp)
   Three disacharide linked murein units (tetrapeptide crosslinked tetrapeptide (A2pm->D-ala), one uncrosslinked tetrapaptide) (middle of chain) => N-Acetyl-D-glucosamine(anhydrous)N-Acetylmuramyl-tetrapeptide + Two disacharide linked murein units, tetrapeptide corsslinked tetrapeptide (A2pm->D-ala) (middle of chain)  (periplasm)

7. N-Acetyl-D-glucosamine(anhydrous)N-Acetylmuramyl-tetrapeptide amidase (periplasm) (AGM4PApp)
   N-Acetyl-D-glucosamine(anhydrous)N-Acetylmuramyl-tetrapeptide + H2O => L-alanine-D-glutamate-meso-2,6-diaminoheptanedioate-D-alanine + N-Acetyl-D-glucosamine(anhydrous)N-Acetylmuramic acid  (periplasm)
   Genes: k141_197_2 or k141_387_40

8. Tetrapeptide L,D-carboxypeptidase (periplasm) (4PCPpp)
   L-alanine-D-glutamate-meso-2,6-diaminoheptanedioate-D-alanine + H2O => L-alanine-D-glutamate-meso-2,6-diaminoheptanedioate + D-Alanine  (periplasm)
   Genes: k141_148_1

9. Tripeptide (LalaDgluMdap) transport via ABC system (periplasm) (3PEPTabcpp)
   L-alanine-D-glutamate-meso-2,6-diaminoheptanedioate [periplasm] + ATP [cytosol] + H2O [cytosol] => L-alanine-D-glutamate-meso-2,6-diaminoheptanedioate [cytosol] + ADP [cytosol] + H+ [cytosol] + Phosphate [cytosol]
   Genes: k141_274_8 or (k141_274_8 and k141_402_5) or (k141_68_36 and k141_68_37) or (k141_141_21 and k141_68_36 and k141_68_37)

10. UDP-N-acetylmuramate:L-alanyl-gamma-D-glutamyl-meso-diaminopimelate ligase (UM3PL)
   L-alanine-D-glutamate-meso-2,6-diaminoheptanedioate + ATP + UDP-N-acetylmuramate => ADP + H+ + Phosphate + UDP-N-acetylmuramoyl-L-alanyl-D-gamma-glutamyl-meso-2,6-diaminopimelate  (cytosol)
   Genes: k141_264_44

11. Tetrapeptide (LalaDgluMdapDala) transport via ABC system (periplasm) (4PEPTabcpp)
   L-alanine-D-glutamate-meso-2,6-diaminoheptanedioate-D-alanine [periplasm] + ATP [cytosol] + H2O [cytosol] => L-alanine-D-glutamate-meso-2,6-diaminoheptanedioate-D-alanine [cytosol] + ADP [cytosol] + H+ [cytosol] + Phosphate [cytosol]
   Genes: k141_274_8 or (k141_274_8 and k141_402_5) or (k141_68_36 and k141_68_37) or (k141_141_21 and k141_68_36 and k141_68_37) or (k141_141_21 and k141_402_2 and k141_68_36 and k141_68_37)

12. Tetrapeptide L,D-carboxypeptidase (4PCP)
   L-alanine-D-glutamate-meso-2,6-diaminoheptanedioate-D-alanine + H2O => L-alanine-D-glutamate-meso-2,6-diaminoheptanedioate + D-Alanine  (cytosol)

13. N-Acetyl-D-glucosamine(anhydrous)N-Acetylmuramyl-tetrapeptide L,D-carboxypeptidase (periplasmic) (AGM4PCPpp)
   N-Acetyl-D-glucosamine(anhydrous)N-Acetylmuramyl-tetrapeptide + H2O => D-Alanine + N-Acetyl-D-glucosamine(anhydrous)N-Acetylmuramyl-tripeptide  (periplasm)
   Genes: k141_148_1

14. N-Acetyl-D-glucosamine(anhydrous)N-Acetylmuramyl-tripeptide amidase (periplasm) (AGM3PApp)
   N-Acetyl-D-glucosamine(anhydrous)N-Acetylmuramyl-tripeptide + H2O => L-alanine-D-glutamate-meso-2,6-diaminoheptanedioate + N-Acetyl-D-glucosamine(anhydrous)N-Acetylmuramic acid  (periplasm)
   Genes: k141_197_2 or k141_387_40

15. Murein D,D-endopeptidase (murein4px4p) (periplasm) (MDDEP1pp)
   H2O + Two disacharide linked murein units, tetrapeptide corsslinked tetrapeptide (A2pm->D-ala) (middle of chain) => Two linked disacharide tetrapeptide murein units (uncrosslinked, middle of chain)  (periplasm)
   Genes: k141_126_23 or k141_148_1 or k141_186_33 or k141_65_49

16. Murein lytic transglycosylase (murein4p4p) (periplasm) (MLTGY1pp)
   Two linked disacharide tetrapeptide murein units (uncrosslinked, middle of chain) => 2 N-Acetyl-D-glucosamine(anhydrous)N-Acetylmuramyl-tetrapeptide  (periplasm)

17. Murein L,D-endopeptidase (murein5px3p) (periplasm) (MLDEP2pp)
   H2O + Two disacharide linked murein units, pentapeptide corsslinked tripeptide (A2pm->A2pm) (middle of chain) => Two linked disacharide pentapeptide and tripeptide murein units (uncrosslinked, middle of chain)  (periplasm)
   Genes: k141_212_6

18. Murein lytic transglycosylase (murein4p3p) (periplasm) (MLTGY2pp)
   Two linked disacharide tetrapeptide and tripeptide murein units (uncrosslinked, middle of chain) => N-Acetyl-D-glucosamine(anhydrous)N-Acetylmuramyl-tripeptide + N-Acetyl-D-glucosamine(anhydrous)N-Acetylmuramyl-tetrapeptide  (periplasm)

Genes: k141_274_8, k141_402_5, k141_68_36, k141_68_37, k141_141_21, k141_148_1, k141_402_2, k141_26_10, k141_197_2, k141_387_40, k141_68_60, k141_81_21, k141_393_7, k141_126_23, k141_186_33, k141_65_49, k141_212_6, k141_264_44